Base excision repair - Dickeya fangzhongdai ND14b
KEGG pathway ced03410
Organism: Dickeya fangzhongdai ND14b (Prokaryotes > Bacteria > Enterobacteria > Dickeya)
The steps and any description are KEGG's general ones. This genome's genes are matched to them by orthology.
Class: Genetic Information Processing > Replication and repair

Base excision repair (BER) is the predominant DNA damage repair pathway for the processing of small base lesions, derived from oxidation and alkylation damages. BER is normally defined as DNA repair initiated by lesion-specific DNA glycosylases and completed by either of the two sub-pathways: short-patch BER where only one nucleotide is replaced and long-patch BER where 2-13 nucleotides are replaced. Each sub-pathway of BER relies on the formation of protein complexes that assemble at the site of the DNA lesion and facilitate repair in a coordinated fashion. This process of complex formation appears to provide an increase in specificity and efficiency to the BER pathway, thereby facilitating the maintenance of genome integrity by preventing the accumulation of highly toxic repair intermediates.

## Genes
  LH89_01665: endonuclease III [K10773; EC 3.2.2.-, 4.2.99.18]
  LH89_18280: uracil-DNA glycosylase [K03648; EC 3.2.2.27]
  LH89_07515: adenine glycosylase [K03575; EC 3.2.2.31]
  LH89_11470: formamidopyrimidine-DNA glycosylase [K10563; EC 3.2.2.23, 4.2.99.18]
  LH89_05885: endonuclease VIII [K05522; EC 3.2.2.-, 4.2.99.18]
  LH89_07900: DNA-3-methyladenine glycosylase [K01247; EC 3.2.2.21]
  LH89_15270: hypothetical protein [K13529; EC 3.2.2.21]
  LH89_12010: DNA-3-methyladenine glycosidase [K01246; EC 3.2.2.20]
  LH89_01895: exodeoxyribonuclease III [K01142; EC 3.1.11.2]
  LH89_03160: endonuclease IV [K01151; EC 3.1.21.2]
  LH89_12745: DNA polymerase I [K02335; EC 2.7.7.7]
  LH89_08895: ssDNA exonuclease RecJ [K07462; EC 3.1.-.-]
  ligB (LH89_12845): NAD-dependent DNA ligase LigB [K01972; EC 6.5.1.2]
  ligA (LH89_16990): NAD-dependent DNA ligase LigA [K01972; EC 6.5.1.2]
